Path2Models BMID000000140376: Butanoate metabolism
Organism: Rickettsia rickettsii str. Arizona
9 reactions and 15 genes.
The model assigns no subsystems; reactions are grouped by the KEGG pathway of their KEGG reaction, so a group may be only a fragment of its pathway. Arrows are two-way because the pipeline did not curate directions.

1. R04254 (MNXR36007_i), EC 2.3.1.-
   CoA + poly(3-hydroxybutyrate) <=> (R)-3-hydroxybutanoyl-CoA(4-)  (intracellular)
   Genes: RPO_06320

2. (R)-3-Hydroxybutanoyl-CoA:NADP+ oxidoreductase (MNXR11014_i), EC 1.1.1.36
   H(+) + acetoacetyl-CoA(4-) + NADPH <=> (R)-3-hydroxybutanoyl-CoA(4-) + NADP(+)  (intracellular)
   Genes: RPO_00330

3. Succinate-semialdehyde:NADP+ oxidoreductase (MNXR4910_i), EC 1.2.1.16, 1.2.1.79
   2 H(+) + succinate(2-) + NADPH <=> 4-oxobutanoate + H2O + NADP(+)  (intracellular)
   Genes: RPO_03505

4. Succinate-semialdehyde:NAD+ oxidoreductase (MNXR4909_i), EC 1.2.1.16, 1.2.1.24
   2 H(+) + NADH(2-) + succinate(2-) <=> 4-oxobutanoate + H2O + NAD(+)  (intracellular)
   Genes: RPO_03505

5. (R)-3-Hydroxybutanoate:NAD+ oxidoreductase (MNXR943_i), EC 1.1.1.30
   (R)-3-hydroxybutanoate + NAD(+) <=> H(+) + NADH(2-) + acetoacetate  (intracellular)
   Genes: RPO_07530

6. succinyl-CoA:acetoacetate CoA-transferase (MNXR3946_i), EC 2.8.3.5
   acetoacetate + succinyl-CoA(5-) <=> acetoacetyl-CoA(4-) + succinate(2-)  (intracellular)
   Genes: RPO_05055 or RPO_05060

7. Succinate:ubiquinone oxidoreductase (MNXR35686_i), EC 1.3.5.1
   succinate(2-) + Ubiquinone <=> Ubiquinol + fumarate(2-)  (intracellular)
   Genes: RPO_00425 or RPO_00965 or RPO_00970 or RPO_00975

8. Acetyl-CoA:formate C-acetyltransferase (MNXR4175_i), EC 1.97.1.4, 2.3.1.54
   CoA + pyruvate <=> acetyl-CoA(4-) + formate  (intracellular)
   Genes: RPO_01965 or RPO_01970 or RPO_03910 or RPO_04325 or RPO_06830

9. pyruvate:ferredoxin 2-oxidoreductase (CoA-acetylating) (MNXR56605_i), EC 1.2.7.-, 1.2.7.1
   H(+) + CO(2) + reduced ferredoxin + acetyl-CoA(4-) <=> CoA + oxidized ferredoxin + pyruvate  (intracellular)
   Genes: RPO_01965 or RPO_01970 or RPO_03910 or RPO_04325 or RPO_06830

Genes: RPO_07530, RPO_05055, RPO_05060, RPO_03505, RPO_00330, RPO_06320, RPO_01965, RPO_01970, RPO_03910, RPO_04325, RPO_06830, RPO_00425, RPO_00965, RPO_00970, RPO_00975